One subsystem of reduced_model_S28 (LewisLabUCSD/iCHO3K), a genome-scale metabolic model of an organism or community that the file does not name: 3 reactions and 3 genes.

1. Ferroxidase, EC 1.16.3.1
   4 proton + o2 + 4 iron (fe2+) -> 2 h2o + 4 iron (fe3+)  (cytosol)
   Genes: Heph

2. acid phosphatase (FMN), EC 3.1.3.102, 3.1.3.2
   h2o + fmn c17h19n4o9p -> phosphate + riboflavin c17h20n4o6  (cytosol)
   Genes: Acp1

3. riboflavin kinase, EC 2.7.1.26
   atp c10h12n5o13p3 + riboflavin c17h20n4o6 -> proton + adp c10h12n5o10p2 + fmn c17h19n4o9p  (cytosol)
   Genes: Rfk

Subsystem: VITAMIN B2 METABOLISM